Lactobacillus casei (jmcamza/biotech-strains-gems): Murein Recycling
Organism: Lacticaseibacillus casei
4 reactions.
The model file names no subsystems; reactions are grouped by the subsystem or pathway that their identifiers have in BiGG, VMH, KEGG or MetaCyc, so a group may be only a fragment of its pathway.

reaction | equation | compartment | EC | gene rule | PMID
MLDEP2pp: Murein L,D-endopeptidase (murein5px3p) (periplasm) | H2O + Two disacharide linked murein units, pentapeptide corsslinked tripeptide (A2pm->A2pm) (middle of chain) => Two linked disacharide pentapeptide and tripeptide murein units (uncrosslinked, middle of chain) | periplasm | - | - | -
MLTGY2pp: Murein lytic transglycosylase (murein4p3p) (periplasm) | Two linked disacharide tetrapeptide and tripeptide murein units (uncrosslinked, middle of chain) => N-Acetyl-D-glucosamine(anhydrous)N-Acetylmuramyl-tripeptide + N-Acetyl-D-glucosamine(anhydrous)N-Acetylmuramyl-tetrapeptide | periplasm | - | - | -
AGM3PApp: N-Acetyl-D-glucosamine(anhydrous)N-Acetylmuramyl-tripeptide amidase (periplasm) | N-Acetyl-D-glucosamine(anhydrous)N-Acetylmuramyl-tripeptide + H2O => L-alanine-D-glutamate-meso-2,6-diaminoheptanedioate + N-Acetyl-D-glucosamine(anhydrous)N-Acetylmuramic acid | periplasm | - | - | -
AGM4PApp: N-Acetyl-D-glucosamine(anhydrous)N-Acetylmuramyl-tetrapeptide amidase (periplasm) | N-Acetyl-D-glucosamine(anhydrous)N-Acetylmuramyl-tetrapeptide + H2O => L-alanine-D-glutamate-meso-2,6-diaminoheptanedioate-D-alanine + N-Acetyl-D-glucosamine(anhydrous)N-Acetylmuramic acid | periplasm | - | - | -